626929.0 (lanl/friendlyNets): ubiquinol-8 biosynthesis (eukaryotic)
Organism: Bacteroides clarus
3 reactions.
The model file names no subsystems; reactions are grouped by the subsystem or pathway that their identifiers have in BiGG, VMH, KEGG or MetaCyc, so a group may be only a fragment of its pathway.

- NADPH + O2 + H+ + 3-Octaprenyl-4-hydroxybenzoate -> 3,4-dihydroxy-5-all-trans-octaprenylbenzoate + H2O + NADP in the cytosol. RXN-9277 (EC 1.14.13.-), no gene assigned.
- S-Adenosyl-L-methionine + 3,4-dihydroxy-5-all-trans-octaprenylbenzoate -> S-Adenosyl-homocysteine + H+ + 3-(3,7,11,15,19,23-octamethyltetracosa-2,6,10,14,18,22-hexaenyl) -4-hydroxy-5-methoxy-benzoic acid in the cytosol. 3-octaprenyl-4,5-dihydroxybenzoate methyltransferase (EC 2.1.1.114), no gene assigned.
- 3-(3,7,11,15,19,23-octamethyltetracosa-2,6,10,14,18,22-hexaenyl) -4-hydroxy-5-methoxy-benzoic acid + H+ -> CO2 + 2-Octaprenyl-6-methoxyphenol in the cytosol. RXN-9283 (EC 4.1.1.-), no gene assigned.